AGORA2 Bifidobacterium breve MCC 1114: Peptide metabolism
Organism: Bifidobacterium breve MCC 1114
18 reactions and 2 genes.

1. Hydrolysis of L-alanyl-L-aspartate, EC 3.4.11.23
   L-alanyl-L-aspartate + Water ⇌ L-alanine + L-aspartate  (cytosol)
   Genes: BBM1114_RS05585 or BBM1114_RS02955

2. Hydrolysis of L-alanyl-L-glutamine, EC 3.4.11.23
   L-alanyl-L-glutamine + Water ⇌ L-alanine + L-glutamine  (cytosol)
   Genes: BBM1114_RS05585 or BBM1114_RS02955

3. Hydrolysis of L-alanyl-L-glutamate, EC 3.4.11.23
   L-alanyl-L-glutamate + Water ⇌ L-alanine + L-glutamate  (cytosol)
   Genes: BBM1114_RS05585 or BBM1114_RS02955

4. Hydrolysis of L-alanylglycine, EC 3.4.11.23
   L-alanylglycine + Water ⇌ L-alanine + Glycine  (cytosol)
   Genes: BBM1114_RS05585 or BBM1114_RS02955

5. Hydrolysis of L-alanyl-L-histidine, EC 3.4.11.23
   L-alanyl-L-histidine + Water ⇌ L-alanine + L-histidine  (cytosol)
   Genes: BBM1114_RS05585 or BBM1114_RS02955

6. Hydrolysis of L-alanyl-L-leucine, EC 3.4.11.23
   L-alanyl-L-leucine + Water ⇌ L-alanine + L-leucine  (cytosol)
   Genes: BBM1114_RS05585 or BBM1114_RS02955

7. Hydrolysis of L-alanyl-L-threonine, EC 3.4.11.23
   L-alanyl-L-threonine + Water ⇌ L-alanine + L-threonine  (cytosol)
   Genes: BBM1114_RS05585 or BBM1114_RS02955

8. Hydrolysis of L-methionyl-L-alanine, EC 3.4.11.23
   Water + L-methionyl-L-alanine ⇌ L-alanine + L-methionine  (cytosol)
   Genes: BBM1114_RS05585 or BBM1114_RS02955

9. Hydrolysis of Glycyl-L-methionine, EC 3.4.11.23
   Glycyl-L-methionine + Water ⇌ Glycine + L-methionine  (cytosol)
   Genes: BBM1114_RS05585 or BBM1114_RS02955

10. Hydrolysis of Glycyl-L-asparagine, EC 3.4.11.23
   Glycyl-L-asparagine + Water ⇌ L-asparagine + Glycine  (cytosol)
   Genes: BBM1114_RS05585 or BBM1114_RS02955

11. Hydrolysis of Glycyl-L-aspartate, EC 3.4.11.23
   Glycyl-L-aspartate + Water ⇌ L-aspartate + Glycine  (cytosol)
   Genes: BBM1114_RS05585 or BBM1114_RS02955

12. Hydrolysis of Glycyl-L-glutamine, EC 3.4.11.23
   Glycyl-L-glutamine + Water ⇌ L-glutamine + Glycine  (cytosol)
   Genes: BBM1114_RS05585 or BBM1114_RS02955

13. Hydrolysis of Glycyl-L-glutamate, EC 3.4.11.23
   Glycyl-L-glutamate + Water ⇌ L-glutamate + Glycine  (cytosol)
   Genes: BBM1114_RS05585 or BBM1114_RS02955

14. Hydrolysis of Glycylleucine, EC 3.4.11.2
   Glycylleucine + Water ⇌ Glycine + L-leucine  (cytosol)
   Genes: BBM1114_RS05585 or BBM1114_RS02955

15. Hydrolysis of Glycylphenylalanine, EC 3.4.11.2
   Glycylphenylalanine + Water ⇌ Glycine + L-phenylalanine  (cytosol)
   Genes: BBM1114_RS05585 or BBM1114_RS02955

16. Hydrolysis of Prolylglycine, EC 3.4.13.18
   Glycylproline + Water ⇌ Glycine + L-proline  (cytosol)
   Genes: BBM1114_RS05585 or BBM1114_RS02955

17. Hydrolysis of Glycyl-L-tyrosine, EC 3.4.11.23
   Glycyl-L-tyrosine + Water ⇌ Glycine + L-tyrosine  (cytosol)
   Genes: BBM1114_RS05585 or BBM1114_RS02955

18. Gly-Cys aminopeptidase
   Gly-Cys + Water → L-cysteine + Glycine  (cytosol)
   Genes: BBM1114_RS05585 or BBM1114_RS02955

Genes: BBM1114_RS05585, BBM1114_RS02955